Organism: Homo sapiens
Category: Metabolite Pathway / Metabolic

## Summary
A triglyceride (TG, triacylglycerol, TAG, or triacylglyceride) is an ester derived from glycerol and three fatty acids. Triglycerides are the main constituents of body fat in humans and other animals, as well as vegetable fat. They are also present in the blood to enable the bidirectional transference of adipose fat and blood glucose from the liver, and are a major component of human skin oils. (Wikipedia) De novo biosynthesis of triglycerides is also known as the phosphatidic acid pathway, and it is mainly associated with the liver and adipose tissue. All membrane-localized enzymes are coloured dark green in the image. First, dihydroxyacetone phosphate (or glycerone phosphate) from glycolysis is used by the cytosolic enzyme glycerol-3-phosphate dehydrogenase [NAD(+)] to synthesize sn-glycerol 3-phosphate. Second, the mitochondrial outer membrane enzyme glycerol-3-phosphate acyltransferase esterifies an acyl-group to the sn-1 position of sn-glycerol 3-phosphate to form 1-acyl-sn-glycerol 3-phosphate (lysophosphatidic acid or LPA). The next three steps are localized to the endoplasmic reticulum membrane. The enzyme 1-acyl-sn-glycerol-3-phosphate acyltransferase converts LPA into phosphatidic acid (1,2-diacyl-sn-glycerol 3-phosphate) by esterifying an acyl-group to the sn-2 position of the glycerol backbone. Next, magnesium-dependent phosphatidate phosphatase catalyzes the conversion of phosphatidic acid into diacylglycerol. Last, the enzyme diacylglycerol O-acyltransferase synthesizes triacylglycerol from diacylglycerol and a fatty acyl-CoA.

## Proteins
Glycerol-3-phosphate acyltransferase 1, mitochondrial (GPAM, Q9HCL2); Glycerol-3-phosphate dehydrogenase [NAD(+)], cytoplasmic (GPD1, P21695); 1-acyl-sn-glycerol-3-phosphate acyltransferase alpha (AGPAT1, Q99943); Diacylglycerol O-acyltransferase 1 (DGAT1, O75907); Phosphatidate phosphatase LPIN1 (LPIN1, Q14693)

## Metabolites
Coenzyme A; DG(20:0/i-19:0/0:0); Dihydroxyacetone phosphate; Eicosanoyl-CoA; Glycerol 3-phosphate; Heptadecanoyl-CoA; Hydrogen Ion; Isononadecanoyl-CoA; LPA(20:0/0:0); NAD; NADH; PA(20:0/i-19:0); Phosphate; TG(20:0/i-19:0/17:0); Water

## Steps
1. NADH + Dihydroxyacetone phosphate + Hydrogen Ion => NAD + Glycerol 3-phosphate; enzyme: Glycerol-3-phosphate dehydrogenase [NAD(+)], cytoplasmic (GPD1)
2. Eicosanoyl-CoA + Glycerol 3-phosphate => Coenzyme A + LPA(20:0/0:0); enzyme: Glycerol-3-phosphate acyltransferase 1, mitochondrial (GPAM)
3. LPA(20:0/0:0) + Isononadecanoyl-CoA => Coenzyme A + PA(20:0/i-19:0); enzyme: 1-acyl-sn-glycerol-3-phosphate acyltransferase alpha (AGPAT1)
4. PA(20:0/i-19:0) + Water => Phosphate + DG(20:0/i-19:0/0:0); enzyme: Phosphatidate phosphatase LPIN1 (LPIN1)
5. Heptadecanoyl-CoA + DG(20:0/i-19:0/0:0) => Coenzyme A + TG(20:0/i-19:0/17:0); enzyme: Diacylglycerol O-acyltransferase 1 (DGAT1)

## Linked pathways
Glycolysis via Dihydroxyacetone phosphate

## References
PMID 18238778, PMID 21873652, PMID 16214399, PMID 8944226, PMID 24549054, PMID 7772607, PMID 14702039, PMID 17974005

Pathway: De Novo Triacylglycerol Biosynthesis TG(20:0/i-19:0/17:0) (SMP0034279, PW035181)